A KEGG organism pathway
Organism: Geobacillus sp. WCH70 (Prokaryotes > Bacteria > Bacilli > Geobacillus)
Projected from a reference pathway through KEGG orthologs, so not all of it need apply to this organism.

Reaction sequence 1
Step 1: L-Serine => O-Acetyl-L-serine. L-Serine + Acetyl-CoA <=> O-Acetyl-L-serine + CoA (R00586, EC 2.3.1.30). Catalysed by serine O-acetyltransferase: GWCH70_0089.
Step 2: O-Acetyl-L-serine + Hydrogen sulfide => L-Cysteine. O-Acetyl-L-serine + Hydrogen sulfide <=> L-Cysteine + Acetate (R00897, EC 2.5.1.47). Catalysed by cysteine synthase: GWCH70_1922, GWCH70_0067.

Reaction sequence 2 (genes listed for only part of it)
Step 1: Sulfate <=> Adenylyl sulfate. ATP + Sulfate <=> Diphosphate + Adenylyl sulfate (R00529, EC 2.7.7.4). Catalysed by sulfate adenylyltransferase: GWCH70_0412.
Step 2: Adenylyl sulfate => 3'-Phosphoadenylyl sulfate. ATP + Adenylyl sulfate <=> ADP + 3'-Phosphoadenylyl sulfate (R00509, EC 2.7.1.25). Catalysed by adenylylsulfate kinase: GWCH70_0411.
Step 3: 3'-Phosphoadenylyl sulfate => Sulfite. Thioredoxin + 3'-Phosphoadenylyl sulfate <=> Thioredoxin disulfide + Sulfite + Adenosine 3',5'-bisphosphate (R02021, EC 1.8.4.8). Catalysed by phosphoadenosine phosphosulfate reductase: GWCH70_0413.
Step 4: Sulfite <=> Hydrogen sulfide. Reaction R00858 or R00859. No gene is listed for this step.

Further reactions
- Thiosulfate => Tetrathionate. 2 Thiosulfate + Decylubiquinone <=> Tetrathionate + Decylubiquinol (R07177, EC 1.8.5.2). Catalysed by thiosulfate dehydrogenase (quinone) large subunit: GWCH70_2056.
- 3'-Phosphoadenylyl sulfate => Adenylyl sulfate. 3'-Phosphoadenylyl sulfate + H2O <=> Adenylyl sulfate + Orthophosphate (R00508, EC 3.1.3.7). Catalysed by bifunctional oligoribonuclease and PAP phosphatase NrnA: GWCH70_2693.
- O-Succinyl-L-homoserine + Hydrogen sulfide => Succinate + L-Homocysteine. O-Succinyl-L-homoserine + Hydrogen sulfide <=> L-Homocysteine + Succinate (R01288, EC 2.5.1.48). Catalysed by cystathionine gamma-synthase: GWCH70_0801.
- L-Homocysteine => Hydrogen sulfide. L-Homocysteine + H2O <=> Hydrogen sulfide + Ammonia + 2-Oxobutanoate (R01283, EC 4.4.1.2). Catalysed by cystathionine gamma-lyase / homocysteine desulfhydrase: GWCH70_2474.
- Thiosulfate => Sulfite. Thiosulfate + Cyanide ion <=> Sulfite + Thiocyanate (R01931, EC 2.8.1.1). Catalysed by thiosulfate/3-mercaptopyruvate sulfurtransferase: GWCH70_1892.
- L-Homoserine => O-Succinyl-L-homoserine. Succinyl-CoA + L-Homoserine <=> CoA + O-Succinyl-L-homoserine (R01777, EC 2.3.1.46). Catalysed by homoserine O-succinyltransferase/O-acetyltransferase: GWCH70_1567.
- Alkanesulfonate => Sulfite. Alkanesulfonate + Reduced FMN + Oxygen <=> Aldehyde + FMN + Sulfite + H2O (R07210, EC 1.14.14.5). Catalysed by FMN reductase: GWCH70_2620; alkanesulfonate monooxygenase: GWCH70_2619.
- Methanesulfonic acid => Sulfite. Methanesulfonic acid + Reduced FMN + Oxygen <=> FMN + Sulfite + H2O + Formaldehyde (R10206, EC 1.14.14.34, 1.14.14.5). Catalysed by FMN reductase: GWCH70_2620; alkanesulfonate monooxygenase: GWCH70_2619.

Other genes on the map
- GWCH70_2622: aliphatic sulfonates family ABC transporter, periplsmic ligand-binding protein [K15553]
- GWCH70_2621: binding-protein-dependent transport systems inner membrane component [K15554]
- GWCH70_2623: ABC transporter related [K15555; EC 7.6.2.14]

This pathway is Sulfur metabolism - Geobacillus sp. WCH70.
KEGG pathway gwc00920
Class: Metabolism > Energy metabolism

Modules complete in this genome
- Cysteine biosynthesis, serine => cysteine (M00021)
